One subsystem of 1262907.0 (lanl/friendlyNets), a genome-scale metabolic model of Mycoplasma sp. CAG:877: 7 reactions and 4 genes.
The model file names no subsystems; reactions are grouped by the subsystem or pathway that their identifiers have in BiGG, VMH, KEGG or MetaCyc, so a group may be only a fragment of its pathway.

- NADP + 5-10-Methylenetetrahydrofolate <=> 5-10-Methenyltetrahydrofolate + NADPH in the cytosol. 5,10-methylenetetrahydrofolate:NADP+ oxidoreductase (EC 1.5.1.5), encoded by CCY79739.1.
- H2O + 5-10-Methenyltetrahydrofolate <=> 10-Formyltetrahydrofolate + H+ in the cytosol. 5,10-Methenyltetrahydrofolate 5-hydrolase(decyclizing) (EC 3.5.4.9), encoded by CCY79739.1.
- H2O + 5-10-Methenyltetrahydrofolate <=> H+ + 5-Formyltetrahydrofolate in the cytosol. S-Aminomethyldihydrolipoylprotein:(6S)-tetrahydrofolate aminomethyltransferase (ammonia-forming) (EC 2.1.2.10), encoded by CCY79609.1.
- 5-Formyltetrahydrofolate + ATP => ADP + Phosphate + 5-10-Methenyltetrahydrofolate in the cytosol. 5-Formyltetrahydrofolate cyclo-ligase (ADP-forming) (EC 6.3.3.2), encoded by CCY79328.1.
- NADP + Tetrahydrofolate <=> NADPH + H+ + Dihydrofolate in the cytosol. 5,6,7,8-Tetrahydrofolate:NADP+ oxidoreductase (EC 1.5.1.3), encoded by CCY79946.1.
- Dihydrofolate + NADP <=> Folate + NADPH + H+ in the cytosol. Dihydrofolate:NADP+ oxidoreductase (EC 1.5.1.3), encoded by CCY79946.1.
- NADPH + H+ + 5-10-Methylenetetrahydrofolate => NADP + 5-Methyltetrahydrofolate in the cytosol. 5-methyltetrahydrofolate:NADP+ oxidoreductase (EC 1.5.1.20), no gene assigned.

Genes: CCY79739.1, CCY79328.1, CCY79609.1, CCY79946.1

Subsystem: One carbon pool by folate